Path2Models BMID000000142559: Isoquinoline alkaloid biosynthesis
Organism: Clostridium acidurici (strain ATCC 7906 / DSM 604 / KCTC 5404 / 9a)
3 reactions and 4 genes.
The model assigns no subsystems; reactions are grouped by the KEGG pathway of their KEGG reaction, so a group may be only a fragment of its pathway. Arrows are two-way because the pipeline did not curate directions.

- H2O + dopamine + dioxygen <-> 3,4-dihydroxyphenylacetaldehyde + NH4(+) + hydrogen peroxide in the intracellular. 4-(2-Aminoethyl)-1,2-benzenediol:oxygen oxidoreductase(deaminating)(flavin-containing) (EC 1.4.3.21, 1.4.3.4, 1.4.3.6, 1.4.9.2), encoded by Curi_c01640. KEGG R04300.
- H(+) + H2O + dioxygen + L-tyrosine zwitterion <-> H(+) + NH4(+) + 3-(4-hydroxyphenyl)pyruvate + hydrogen peroxide in the intracellular. L-Tyrosine:oxygen oxidoreductase (deaminating) (EC 1.4.3.2), encoded by Curi_c15360 or Curi_c23220 or Curi_c28650. KEGG R00729.
- 2-oxoglutarate + L-tyrosine zwitterion <-> 3-(4-hydroxyphenyl)pyruvate + L-glutamate in the intracellular. L-tyrosine:2-oxoglutarate aminotransferase (EC 2.6.1.1, 2.6.1.5, 2.6.1.57, 2.6.1.9), encoded by Curi_c15360 or Curi_c23220 or Curi_c28650. KEGG R00734.

Genes: Curi_c01640, Curi_c15360, Curi_c23220, Curi_c28650